Fatty acid degradation - Lactococcus lactis subsp. cremoris SK11
KEGG pathway llc00071
Organism: Lactococcus lactis subsp. cremoris SK11 (Prokaryotes > Bacteria > Bacilli > Lactococcus)
Derived from the reference map by orthology, which does not show that the pathway is active here.
Class: Metabolism > Lipid metabolism

Reactions
3-Oxohexanoyl-CoA <=> Butanoyl-CoA + Acetyl-CoA. Acetyl-CoA + Butanoyl-CoA <=> CoA + 3-Oxohexanoyl-CoA (R01177, EC 2.3.1.9). Catalysed by acetyl-CoA C-acetyltransferase: LACR_1956, LACR_1665.
Acetoacetyl-CoA <=> Acetyl-CoA. 2 Acetyl-CoA <=> CoA + Acetoacetyl-CoA (R00238, EC 2.3.1.9). Catalysed by acetyl-CoA C-acetyltransferase: LACR_1956, LACR_1665.
Hexadecanoic acid <=> Palmitoyl-CoA. ATP + Hexadecanoic acid + CoA <=> AMP + Palmitoyl-CoA + Diphosphate (R01280, EC 6.2.1.3). Catalysed by long-chain-fatty-acid---CoA ligase: LACR_1955.
Primary alcohol <=> Aldehyde. Primary alcohol + NAD+ <=> Aldehyde + NADH + H+ (R00623, EC 1.1.1.1). Catalysed by alcohol dehydrogenase: LACR_1641; acetaldehyde dehydrogenase / alcohol dehydrogenase: LACR_2457; alcohol dehydrogenase, propanol-preferring: LACR_1990.

Modules complete in this genome
beta-Oxidation, acyl-CoA synthesis (M00086)
